AGORA2 Enterococcus faecalis B4411: Transport, extracellular (part 2 of 2)
Organism: Enterococcus faecalis B4411
174 reactions and 182 genes.

81. Glycyl-L-phenylalanine transport via ABC system (GLYPHEabc)
   ATP [cytosol] + Glycylphenylalanine [extracellular space] + H2O [cytosol] => ADP [cytosol] + Glycylphenylalanine [cytosol] + H+ [cytosol] + phosphate [cytosol]
   Genes: (SQI_RS04915 or SQI_RS10160) or (SQI_RS10150 or SQI_RS04905) or (SQI_RS10155 or SQI_RS04920) or (SQI_RS04900 or SQI_RS18505 or SQI_RS13175 or SQI_RS04590 or SQI_RS14485 or SQI_RS20405 or SQI_RS10135 or SQI_RS20390 or SQI_RS20215 or SQI_RS09680 or SQI_RS10975 or SQI_RS06265 or SQI_RS04780)
   MetaNetX MNXR29610

82. Glycyl-L-proline transport via ABC system (GLYPROabc)
   ATP [cytosol] + Glycylproline [extracellular space] + H2O [cytosol] => ADP [cytosol] + Glycylproline [cytosol] + H+ [cytosol] + phosphate [cytosol]
   Genes: (SQI_RS04915 or SQI_RS10160) or (SQI_RS10150 or SQI_RS04905) or (SQI_RS04920 or SQI_RS10155) or (SQI_RS20405 or SQI_RS14485 or SQI_RS13175 or SQI_RS04590 or SQI_RS04900 or SQI_RS18505 or SQI_RS20390 or SQI_RS20215 or SQI_RS10135 or SQI_RS09680 or SQI_RS10975 or SQI_RS06265 or SQI_RS04780)
   MetaNetX MNXR27780

83. Glycyl-L-tyrosine transport via ABC system (GLYTYRabc)
   ATP [cytosol] + Glycyl-L-tyrosine [extracellular space] + H2O [cytosol] => ADP [cytosol] + Glycyl-L-tyrosine [cytosol] + H+ [cytosol] + phosphate [cytosol]
   Genes: (SQI_RS04915 or SQI_RS10160) or (SQI_RS10150 or SQI_RS04905) or (SQI_RS10155 or SQI_RS04920) or (SQI_RS04590 or SQI_RS13175 or SQI_RS04900 or SQI_RS18505 or SQI_RS14485 or SQI_RS20405 or SQI_RS10135 or SQI_RS20390 or SQI_RS20215 or SQI_RS09680 or SQI_RS10975 or SQI_RS04780 or SQI_RS06265)
   MetaNetX MNXR29611

84. Glycine Reversible Transport via Proton Symport (GLYt2r)
   Glycine [extracellular space] + H+ [extracellular space] <=> Glycine [cytosol] + H+ [cytosol]
   Genes: 1157406.3.1460_7.peg
   MetaNetX MNXR100368

85. guanine transport in via proton symport (GUAt2)
   Guanine [extracellular space] + H+ [extracellular space] => Guanine [cytosol] + H+ [cytosol]

86. H2O Transport via Diffusion (H2Ot)
   H2O [extracellular space] <=> H2O [cytosol]
   MetaNetX MNXR98641

87. Heme transport via ABC system (HEMEti), EC 3.6.3.41
   ATP [cytosol] + H2O [cytosol] + Protoheme [extracellular space] => ADP [cytosol] + H+ [cytosol] + Protoheme [cytosol] + phosphate [cytosol]
   MetaNetX MNXR76153

88. Mercury (Hg+2) ABC transporter (HG2abc)
   ATP [cytosol] + H2O [cytosol] + Hg2+ [cytosol] => ADP [cytosol] + H+ [cytosol] + Hg2+ [extracellular space] + phosphate [cytosol]
   Genes: SQI_RS09455 or SQI_RS12630 or SQI_RS09980 or SQI_RS18045
   MetaNetX MNXR2956

89. L-histidine reversible transport via proton symport (HISt2r)
   H+ [extracellular space] + L-histidine [extracellular space] <=> H+ [cytosol] + L-histidine [cytosol]
   MetaNetX MNXR2972

90. Hydroxymethylpyrimidine transport via ABC (HMPyrABC)
   4-Amino-5-hydroxymethyl-2-methylpyrimidine [extracellular space] + ATP [cytosol] + H2O [cytosol] => 4-Amino-5-hydroxymethyl-2-methylpyrimidine [cytosol] + ADP [cytosol] + H+ [cytosol] + phosphate [cytosol]
   Genes: 1157406.3.2283.peg

91. Hypoxanthine Transport (HYXNt)
   Hypoxanthine [extracellular space] <=> Hypoxanthine [cytosol]
   Genes: SQI_RS10795 or SQI_RS19820
   MetaNetX MNXR100749

92. L-isoleucine reversible transport via proton symport (ILEt2r)
   H+ [extracellular space] + L-isoleucine [extracellular space] <=> H+ [cytosol] + L-isoleucine [cytosol]
   Genes: SQI_RS06905
   MetaNetX MNXR3095

93. Lactulose transport via proton symport (LACTLt)
   H+ [extracellular space] + Lactulose [extracellular space] <=> H+ [cytosol] + Lactulose [cytosol]

94. lactose transport via ABC system (import) (LCTSabc)
   ATP [cytosol] + H2O [cytosol] + Lactose [extracellular space] => ADP [cytosol] + H+ [cytosol] + Lactose [cytosol] + phosphate [cytosol]
   MetaNetX MNXR3207

95. L-leucine reversible transport via proton symport (LEUt2r)
   H+ [extracellular space] + L-leucine [extracellular space] <=> H+ [cytosol] + L-leucine [cytosol]
   Genes: SQI_RS06905
   MetaNetX MNXR3223

96. L-lysine reversible transport via proton symport (LYSt2r)
   H+ [extracellular space] + L-lysine [extracellular space] <=> H+ [cytosol] + L-lysine [cytosol]
   Genes: 1157406.3.565_25.peg
   MetaNetX MNXR3355

97. L-Lactate Reversible Transport via Proton Symport (L_LACt2r)
   H+ [extracellular space] + L-lactate [extracellular space] <=> H+ [cytosol] + L-lactate [cytosol]
   MetaNetX MNXR101277

98. maltohexaose transport via ABC system (MALTHXabc)
   ATP [cytosol] + H2O [cytosol] + Maltohexaose [extracellular space] => ADP [cytosol] + H+ [cytosol] + Maltohexaose [cytosol] + phosphate [cytosol]
   Genes: SQI_RS12360 or SQI_RS12355 or SQI_RS12365
   MetaNetX MNXR55687

99. Maltotriose transport via ABC system (MALTTRabc), EC 3.6.3
   ATP [cytosol] + H2O [cytosol] + maltotriose [extracellular space] => ADP [cytosol] + H+ [cytosol] + maltotriose [cytosol] + phosphate [cytosol]
   Genes: unknown gene and SQI_RS12360 and SQI_RS12355 and SQI_RS12365
   MetaNetX MNXR55689

100. maltose transport via ABC system (MALTabc), EC 3.6.3.19
   ATP [cytosol] + H2O [cytosol] + Maltose [extracellular space] => ADP [cytosol] + H+ [cytosol] + Maltose [cytosol] + phosphate [cytosol]
   Genes: (SQI_RS16555 and SQI_RS16550 and SQI_RS16545) or SQI_RS10290 or (SQI_RS12365 and SQI_RS12355 and SQI_RS12360)
   MetaNetX MNXR3403

101. maltose transport via PEP:Pyr PTS (MALTpts)
   Maltose [extracellular space] + Phosphoenolpyruvate [cytosol] => Maltose 6-phosphate [cytosol] + Pyruvate [cytosol]
   Genes: unknown gene and (SQI_RS06100 or SQI_RS10385) and SQI_RS09230 and (SQI_RS10385 or SQI_RS06100)
   MetaNetX MNXR3404

102. L-malate reversible transport via proton symport (MALt2r)
   H+ [extracellular space] + L-malate [extracellular space] <=> H+ [cytosol] + L-malate [cytosol]
   MetaNetX MNXR3409

103. mannose transport via ABC transporter (MANabc)
   ATP [cytosol] + H2O [cytosol] + D-Mannose [extracellular space] => ADP [cytosol] + H+ [cytosol] + D-Mannose [cytosol] + phosphate [cytosol]

104. D-mannose transport via PEP:Pyr PTS (MANpts)
   D-Mannose [extracellular space] + Phosphoenolpyruvate [cytosol] => D-Mannose 6-phosphate [cytosol] + Pyruvate [cytosol]
   Genes: (SQI_RS05390 or SQI_RS06075 or SQI_RS04535 or SQI_RS15230) or ((SQI_RS04555 or SQI_RS15245 or SQI_RS06065) and unknown gene and SQI_RS09230 and (SQI_RS06060 or SQI_RS15240 or SQI_RS21295 or SQI_RS08025 or SQI_RS06065 or SQI_RS04545) and (SQI_RS04540 or SQI_RS15235 or SQI_RS06070 or SQI_RS05385))
   MetaNetX MNXR3429

105. L-methionyl-L-alanine transport via ABC system (METALAabc)
   ATP [cytosol] + H2O [cytosol] + L-methionyl-L-alanine [extracellular space] => ADP [cytosol] + H+ [cytosol] + L-methionyl-L-alanine [cytosol] + phosphate [cytosol]
   Genes: (SQI_RS04915 or SQI_RS10160) or (SQI_RS04905 or SQI_RS10150) or (SQI_RS10155 or SQI_RS04920) or (SQI_RS20215 or SQI_RS20390 or SQI_RS10135 or SQI_RS14485 or SQI_RS20405 or SQI_RS18505 or SQI_RS04900 or SQI_RS04590 or SQI_RS13175 or SQI_RS06265 or SQI_RS10975 or SQI_RS04780 or SQI_RS09680)
   MetaNetX MNXR79907

106. D-methionine transport via ABC system (METDabc)
   ATP [cytosol] + H2O [cytosol] + D-Methionine [extracellular space] => ADP [cytosol] + H+ [cytosol] + D-Methionine [cytosol] + phosphate [cytosol]
   Genes: unknown gene and (SQI_RS15855 or SQI_RS17620) and (SQI_RS15850 or SQI_RS05315 or SQI_RS17615)
   MetaNetX MNXR3489

107. L-methionine S-oxide transport via ABC system (METSOX1abc)
   ATP [cytosol] + H2O [cytosol] + L-Methionine Sulfoxide [extracellular space] => ADP [cytosol] + H+ [cytosol] + L-Methionine Sulfoxide [cytosol] + phosphate [cytosol]
   Genes: (SQI_RS15850 or SQI_RS05315 or SQI_RS17615) and (SQI_RS17620 or SQI_RS15855) and unknown gene
   MetaNetX MNXR3496

108. L-methionine R-oxide transport via ABC system (METSOX2abc)
   ATP [cytosol] + H2O [cytosol] + L-methionine-R-sulfoxide [extracellular space] => ADP [cytosol] + H+ [cytosol] + L-methionine-R-sulfoxide [cytosol] + phosphate [cytosol]
   Genes: unknown gene and (SQI_RS05315 or SQI_RS15850 or SQI_RS17615) and (SQI_RS17620 or SQI_RS15855)
   MetaNetX MNXR27805

109. L-methionine transport via ABC system (METabc)
   ATP [cytosol] + H2O [cytosol] + L-methionine [extracellular space] => ADP [cytosol] + H+ [cytosol] + L-methionine [cytosol] + phosphate [cytosol]
   Genes: 1157406.3.2459_28.peg or 1157406.3.2461_26.peg or 1157406.3.249_23.peg
   MetaNetX MNXR3503

110. Menaquinone Secretion/ Uptake (Menaquinone 8) (MK8t)
   Menaquinone 8 [cytosol] <=> Menaquinone 8 [extracellular space]

111. mannitol transport via PEP:Pyr PTS (MNLpts)
   D-Mannitol [extracellular space] + Phosphoenolpyruvate [cytosol] => D-Mannitol 1-phosphate [cytosol] + Pyruvate [cytosol]
   Genes: unknown gene and SQI_RS09230 and (SQI_RS07790 or SQI_RS07805) and (SQI_RS07800 or SQI_RS07780) and (SQI_RS07780 or SQI_RS07800)
   MetaNetX MNXR38088

112. manganese transport via ABC system (MNabc), EC 3.6.3.35
   ATP [cytosol] + H2O [cytosol] + Mn2+ [extracellular space] => ADP [cytosol] + H+ [cytosol] + Mn2+ [cytosol] + phosphate [cytosol]
   Genes: unknown gene and (SQI_RS08575 or SQI_RS15820) and (SQI_RS15825 or SQI_RS08580) and (SQI_RS08585 or SQI_RS15830)
   MetaNetX MNXR19986

113. manganese transport in via proton symport (MNt2)
   H+ [extracellular space] + Mn2+ [extracellular space] => H+ [cytosol] + Mn2+ [cytosol]
   Genes: SQI_RS14995 or SQI_RS10960
   MetaNetX MNXR69476

114. Menaquinone 7 secretion (MQN7te)
   Menaquinone 7 [cytosol] => Menaquinone 7 [extracellular space]

115. Transport of Thf, Extracellular (MTHFTe)
   5-Methyltetrahydrofolate [cytosol] => 5-Methyltetrahydrofolate [extracellular space]

116. Nicotinic acid transport in via ABC transporter (NACabc)
   ATP [cytosol] + H2O [cytosol] + Nicotinate [extracellular space] => ADP [cytosol] + H+ [cytosol] + Nicotinate [cytosol] + phosphate [cytosol]
   Genes: 1157406.3.1302.peg

117. Sodium Proton Antiporter (H:Na Is 1:1) (NAt3_1)
   H+ [extracellular space] + Sodium [cytosol] <=> H+ [cytosol] + Sodium [extracellular space]
   Genes: (SQI_RS13460 or SQI_RS07245) or ((SQI_RS13460 or SQI_RS07245) and unknown gene)
   MetaNetX MNXR101803

118. Transport of Ammonium ion (NH4tb), EC 3.2.1.18
   Ammonium [extracellular space] <=> Ammonium [cytosol]
   MetaNetX MNXR82602

119. NMN permease (NMNP)
   NMN [extracellular space] => NMN [cytosol]
   Genes: 1157406.3.1114_8.peg
   MetaNetX MNXR3830

120. O2 transport in via diffusion (O2t5i)
   O2 [extracellular space] => O2 [cytosol]

121. Lead (Pb+2) ABC transporter (PBt)
   ATP [cytosol] + H2O [cytosol] + Lead [cytosol] => ADP [cytosol] + H+ [cytosol] + Lead [extracellular space] + phosphate [cytosol]
   Genes: SQI_RS09455 or SQI_RS09980 or SQI_RS18045 or SQI_RS12630
   MetaNetX MNXR94339

122. phosphate transport via ABC system (PIabc), EC 3.6.3.27
   ATP [cytosol] + H2O [cytosol] + phosphate [extracellular space] => ADP [cytosol] + H+ [cytosol] + 2 phosphate [cytosol]
   Genes: (SQI_RS14075 or SQI_RS14335) and (SQI_RS14315 or SQI_RS14320) and SQI_RS14330 and SQI_RS14325
   MetaNetX MNXR4293

123. Transport of Orthophosphate (PIt6b), EC 3.2.1.18
   H+ [extracellular space] + phosphate [extracellular space] <=> H+ [cytosol] + phosphate [cytosol]
   Genes: SQI_RS17345
   MetaNetX MNXR4295

124. Pantothenate transport via ECF transporter (PNTOabc)
   ATP [cytosol] + H2O [cytosol] + (R)-Pantothenate [extracellular space] => ADP [cytosol] + H+ [cytosol] + phosphate [cytosol] + (R)-Pantothenate [cytosol]

125. Diphosphate export via proton symport (PPIt2e)
   H+ [cytosol] + Diphosphate [cytosol] => H+ [extracellular space] + Diphosphate [extracellular space]
   Genes: SQI_RS17345
   MetaNetX MNXR29077

126. L-proline transport via ABC system (PROabc)
   ATP [cytosol] + H2O [cytosol] + L-proline [extracellular space] => ADP [cytosol] + H+ [cytosol] + phosphate [cytosol] + L-proline [cytosol]
   Genes: SQI_RS09050 or SQI_RS09055
   MetaNetX MNXR4453

127. Putrescine-ABC transport (PTRCabc), EC 3.6.3.31
   ATP [cytosol] + H2O [cytosol] + Putrescine [extracellular space] => ADP [cytosol] + H+ [cytosol] + phosphate [cytosol] + Putrescine [cytosol]
   Genes: (SQI_RS11735 or SQI_RS18165) and (SQI_RS18155 or SQI_RS11750) and unknown gene and (SQI_RS18160 or SQI_RS11740) and unknown genes and (SQI_RS11745 or SQI_RS18170)
   MetaNetX MNXR29076

128. Pyridoxamine transport via ECF transporter (PYDAMabc)
   ATP [cytosol] + H2O [cytosol] + Pyridoxamine [extracellular space] => ADP [cytosol] + H+ [cytosol] + phosphate [cytosol] + Pyridoxamine [cytosol]

129. Pyridoxine transport via ECF transporter (PYDXNabc)
   ATP [cytosol] + H2O [cytosol] + Pyridoxine [extracellular space] => ADP [cytosol] + H+ [cytosol] + phosphate [cytosol] + Pyridoxine [cytosol]

130. Pyridoxal transport via ECF transporter (PYDXabc)
   ATP [cytosol] + H2O [cytosol] + Pyridoxal [extracellular space] => ADP [cytosol] + H+ [cytosol] + phosphate [cytosol] + Pyridoxal [cytosol]

131. Ubiquinone-8 uptake via ABC transporter (Q8abc)
   ATP [cytosol] + H2O [cytosol] + Ubiquinone-8 [extracellular space] => ADP [cytosol] + H+ [cytosol] + phosphate [cytosol] + Ubiquinone-8 [cytosol]

132. beta-glucuronidase reaction product export R406 (R406te)
   R406 [cytosol] => R406 [extracellular space]

133. R788 (Fostamatinib) transport in via proton symport (R788t2)
   H+ [extracellular space] + R788 (Fostamatinib) [extracellular space] => H+ [cytosol] + R788 (Fostamatinib) [cytosol]

134. riboflavin transport in via proton symport (RIBFLVt2)
   H+ [extracellular space] + Riboflavin [extracellular space] => H+ [cytosol] + Riboflavin [cytosol]
   Genes: SQI_RS13300

135. Postulated Transport Reaction (r1106)
   Riboflavin [extracellular space] <=> Riboflavin [cytosol]
   Genes: 1157406.3.1719.peg
   MetaNetX MNXR104033

136. salicin transport via PEP:Pyr PTS (SALCpts)
   Phosphoenolpyruvate [cytosol] + Salicin [extracellular space] => Pyruvate [cytosol] + Salicin 6-phosphate [cytosol]
   Genes: SQI_RS09230 and (SQI_RS07125 or SQI_RS17925 or SQI_RS13615) and (SQI_RS07125 or SQI_RS17925 or SQI_RS13615) and (SQI_RS13615 or SQI_RS17925 or SQI_RS07125) and unknown gene
   MetaNetX MNXR55898

137. D sorbitol transport via PEPPyr PTS (SBTpts)
   Phosphoenolpyruvate [cytosol] + D-glucitol [extracellular space] => Pyruvate [cytosol] + D-Sorbitol 6-phosphate [cytosol]
   Genes: SQI_RS05830 and unknown gene and SQI_RS09230 and SQI_RS05835 and SQI_RS05840
   MetaNetX MNXR4785

138. L-serine reversible transport via proton symport (SERt2r)
   H+ [extracellular space] + L-serine [extracellular space] <=> H+ [cytosol] + L-serine [cytosol]
   MetaNetX MNXR104352

139. sulfate transport in via proton symport (SO4t2)
   H+ [extracellular space] + sulfate [extracellular space] <=> H+ [cytosol] + sulfate [cytosol]
   Genes: SQI_RS04410 or SQI_RS10205
   MetaNetX MNXR4870

140. spermidine transport via ABC system (SPMDabc), EC 3.6.3.31
   ATP [cytosol] + H2O [cytosol] + Spermidine [extracellular space] => ADP [cytosol] + H+ [cytosol] + phosphate [cytosol] + Spermidine [cytosol]
   Genes: (SQI_RS11745 or SQI_RS18170) and unknown genes and (SQI_RS11750 or SQI_RS18155) and (SQI_RS18160 or SQI_RS11740) and (SQI_RS11735 or SQI_RS18165)
   MetaNetX MNXR29075

141. succinate transport via proton symport (SUCCt2r)
   H+ [extracellular space] + Succinate [extracellular space] <=> H+ [cytosol] + Succinate [cytosol]
   MetaNetX MNXR4949

142. sucrose transport via PEP:Pyr PTS (SUCpts), EC 2.7.1.69
   Phosphoenolpyruvate [cytosol] + Sucrose [extracellular space] => Pyruvate [cytosol] + Sucrose 6-phosphate [cytosol]
   Genes: (SQI_RS17310 or SQI_RS08435 or SQI_RS13585) and (SQI_RS13585 or SQI_RS17310 or SQI_RS08435) and SQI_RS09230 and unknown gene
   MetaNetX MNXR4963

143. Tetrahydrofolate secretion (THFte)
   5,6,7,8-Tetrahydrofolate [cytosol] => 5,6,7,8-Tetrahydrofolate [extracellular space]

144. thiamine transport via ABC system (THMabc)
   ATP [cytosol] + H2O [cytosol] + Thiamin [extracellular space] => ADP [cytosol] + H+ [cytosol] + phosphate [cytosol] + Thiamin [cytosol]
   Genes: 1157406.3.113.peg
   MetaNetX MNXR5051

145. Thiamine Transport in via Proton Antiport (THMt3)
   H+ [cytosol] + Thiamin [extracellular space] <=> H+ [extracellular space] + Thiamin [cytosol]
   Genes: SQI_RS05660
   MetaNetX MNXR104829

146. L-threonine reversible transport via proton symport (THRt2r)
   H+ [extracellular space] + L-threonine [extracellular space] <=> H+ [cytosol] + L-threonine [cytosol]
   MetaNetX MNXR5067

147. Trimethylamine N-oxide transport via proton symport, reversible (TMAOt2r)
   H+ [extracellular space] + Trimethylamine N-oxide [extracellular space] <=> H+ [cytosol] + Trimethylamine N-oxide [cytosol]

148. Trimethylamine transport via proton symport, reversible (TMAt2r)
   H+ [extracellular space] + trimethylamine [extracellular space] <=> H+ [cytosol] + trimethylamine [cytosol]

149. trehalose transport via PEP:Pyr PTS (TREpts), EC 2.7.1.69
   Phosphoenolpyruvate [cytosol] + Trehalose [extracellular space] => Pyruvate [cytosol] + alpha,alpha-Trehalose 6-phosphate [cytosol]
   Genes: SQI_RS16505 and unknown gene and SQI_RS09230 and SQI_RS16505
   MetaNetX MNXR5126

150. L-tryptophan reversible transport via proton symport (TRPt2r)
   H+ [extracellular space] + L-tryptophan [extracellular space] <=> H+ [cytosol] + L-tryptophan [cytosol]
   MetaNetX MNXR5145

151. Tyramine transport in via proton symport reversible (TYMt2r)
   H+ [extracellular space] + Tyramine [extracellular space] <=> H+ [cytosol] + Tyramine [cytosol]

152. L-tyrosine reversible transport via proton symport (TYRt2r)
   H+ [extracellular space] + L-tyrosine [extracellular space] <=> H+ [cytosol] + L-tyrosine [cytosol]
   Genes: 1157406.3.1013.peg
   MetaNetX MNXR5180

153. uracil transport in via proton symport (URAt2)
   H+ [extracellular space] + uracil [extracellular space] => H+ [cytosol] + uracil [cytosol]
   Genes: SQI_RS05660 or SQI_RS14150

154. L-valine reversible transport via proton symport (VALt2r)
   H+ [extracellular space] + L-valine [extracellular space] <=> H+ [cytosol] + L-valine [cytosol]
   Genes: SQI_RS06905
   MetaNetX MNXR5323

155. xanthine transport in via proton symport (XANt2)
   H+ [extracellular space] + Xanthine [extracellular space] => H+ [cytosol] + Xanthine [cytosol]
   Genes: 1157406.3.2606.peg

156. zinc transport via ABC system (ZNabc), EC 3.6.3.5
   ATP [cytosol] + H2O [cytosol] + Zinc [extracellular space] => ADP [cytosol] + H+ [cytosol] + phosphate [cytosol] + Zinc [cytosol]
   Genes: SQI_RS06240 and SQI_RS06235 and SQI_RS06245
   MetaNetX MNXR5385

157. Major Facilitator (Mfs) Tcdb:2.A.18.6.3 (r1144)
   L-glutamate [extracellular space] + Sodium [extracellular space] => L-glutamate [cytosol] + Sodium [cytosol]
   Genes: SQI_RS07690

158. Major Facilitator(MFS) TCDB:2.A.1.14.6 (r2137)
   Chloride [extracellular space] <=> Chloride [cytosol]
   Genes: SQI_RS04425
   MetaNetX MNXR1218

159. 7-Aminoclonazepam transport, reversible, hypothetical reaction (t7ACZP)
   7-Aminoclonazepam [extracellular space] <=> 7-Aminoclonazepam [cytosol]

160. 7-Amino Nitrozepam transport, reversible, hypothetical reaction (tANZP)
   7-Amino Nitrozepam [extracellular space] <=> 7-Amino Nitrozepam [cytosol]

161. Chloramphenicol transport, reversible, hypothetical reaction (tCAP)
   Chloramphenicol [extracellular space] <=> Chloramphenicol [cytosol]

162. Clonazepam transport, reversible, hypothetical reaction (tCZP)
   Clonazepam [extracellular space] <=> Clonazepam [cytosol]

163. Nitrosochloramphenicol transport, reversible, hypothetical reaction (tNCAP)
   Nitrosochloramphenicol [extracellular space] <=> Nitrosochloramphenicol [cytosol]

164. Nitrazepam transport, reversible, hypothetical reaction (tNZP)
   Nitrazepam, Benzalin, Neozepam [extracellular space] <=> Nitrazepam, Benzalin, Neozepam [cytosol]

165. Copper transport via ABC system (Cuabc), EC 3.6.3.4
   ATP [cytosol] + Cu2+ [extracellular space] + H2O [cytosol] => ADP [cytosol] + Cu2+ [cytosol] + H+ [cytosol] + phosphate [cytosol]
   Genes: SQI_RS07255 or SQI_RS09980 or SQI_RS18045 or SQI_RS12630 or SQI_RS09455
   MetaNetX MNXR19990

166. Copper export via ATPase (Cut1), EC 3.6.3, 3.6.3.4
   ATP [cytosol] + Cu2+ [cytosol] + H2O [cytosol] => ADP [cytosol] + Cu2+ [extracellular space] + H+ [cytosol] + phosphate [cytosol]
   Genes: SQI_RS12630 or SQI_RS07255 or SQI_RS18045 or SQI_RS09980 or SQI_RS09455
   MetaNetX MNXR19990

167. H+/K+ Gastric/Non-Gastric P-ATPase And ABC ATPase (HKt), EC 3.6.3.10, 3.6.3.12
   ATP [cytosol] + H2O [cytosol] + potassium [extracellular space] => ADP [cytosol] + H+ [extracellular space] + potassium [cytosol] + phosphate [cytosol]
   Genes: SQI_RS08535 or SQI_RS08530 or SQI_RS08540
   MetaNetX MNXR100657

168. potassium transport via uniport reversible (facilitated diffusion) (Kt1r)
   potassium [extracellular space] <=> potassium [cytosol]
   MetaNetX MNXR3189

169. potassium proton antiporter irreversible (Kt3)
   H+ [extracellular space] + potassium [cytosol] => H+ [cytosol] + potassium [extracellular space]
   Genes: SQI_RS07240 or SQI_RS19395

170. ammonium transport out via K+ antiport (NH4t4)
   potassium [cytosol] + Ammonium [extracellular space] => potassium [extracellular space] + Ammonium [cytosol]
   Genes: SQI_RS08425
   MetaNetX MNXR83450

171. magnesium transport via ABC system (MG2abc), EC 3.6.3.2
   ATP [cytosol] + H2O [cytosol] + magnesium [extracellular space] => ADP [cytosol] + H+ [cytosol] + magnesium [cytosol] + phosphate [cytosol]
   MetaNetX MNXR3513

172. magnesium transport in/out via permease (no H+) (MGt5)
   magnesium [cytosol] <=> magnesium [extracellular space]
   Genes: SQI_RS10520
   MetaNetX MNXR3516

173. D-ribose transport out via ABC system (RIBABCte)
   ATP [cytosol] + H2O [cytosol] + D-ribose [cytosol] => ADP [cytosol] + H+ [cytosol] + phosphate [cytosol] + D-ribose [extracellular space]
   Genes: SQI_RS04205 and unknown genes
   MetaNetX MNXR69860

174. D-ribose transport via ABC system (RIBabc), EC 3.6.3.17
   ATP [cytosol] + H2O [cytosol] + D-ribose [extracellular space] => ADP [cytosol] + H+ [cytosol] + phosphate [cytosol] + D-ribose [cytosol]
   Genes: (SQI_RS04205 and unknown genes or SQI_RS04200
   MetaNetX MNXR69860